Citric acid cycle in Escherichia coli KTE2
Subsystem of AGORA2 Escherichia coli KTE2, a genome-scale metabolic model of Escherichia coli KTE2, version 2.01. It holds 26 reactions and 40 genes.

- Citrate ⇌ cis-Aconitate + H2O in the cytosol. aconitase (half-reaction A, Citrate hydro-lyase) (EC 4.2.1.3), encoded by WCA_RS17155 or (WCA_RS10145 and WCA_RS10145).
- cis-Aconitate + H2O ⇌ Isocitrate in the cytosol. aconitase (half-reaction B, Isocitrate hydro-lyase) (EC 4.2.1.3), encoded by WCA_RS17155 or (WCA_RS10145 and WCA_RS10145).
- Isocitrate + NAD+ → 2-Oxoglutarate + CO2 + NADH in the cytosol. isocitrate dehydrogenase NAD irreversible, no gene assigned.
- 2-Oxoglutarate + H+ + Thiamine diphosphate → 3-Carboxy-1-hydroxypropyl-ThPP + CO2 in the cytosol. 2-oxoglutarate dehydrogenase (EC 1.2.4.2), encoded by 1169324.3.1658_11.peg or 1169324.3.1659_12.peg or 1169324.3.777_13.peg.
- 3-Carboxy-1-hydroxypropyl-ThPP + lipoamide ⇌ S-Succinyldihydrolipoamide + Thiamine diphosphate in the cytosol. 3-Carboxy-1-hydroxypropyl-ThPP:lipoamide (EC 1.2.4.2), encoded by 1169324.3.1658_11.peg or 1169324.3.1659_12.peg or 1169324.3.777_13.peg.
- Isocitrate + NADP+ → 2-Oxoglutarate + CO2 + NADPH in the cytosol. Isocitrate Dehydrogenase (NADP) (EC 1.1.1.42), encoded by 1169324.3.1325_7.peg or 1169324.3.2199_7.peg.
- Isocitrate → glyoxylate + Succinate in the cytosol. Isocitrate lyase (EC 4.1.3.1), encoded by 1169324.3.190_41.peg.
- FAD + Succinate → FADH2 + Fumarate in the cytosol. succinate dehydrogenase, no gene assigned.
- Fumarate + Menaquinol 8 → Menaquinone 8 + Succinate in the cytosol. fumarate reductase (EC 1.3.99.1), encoded by 1169324.3.346_26.peg or 1169324.3.347_24.peg.
- L-malate + Menaquinone 8 → Menaquinol 8 + Oxaloacetate in the cytosol. Malate dehydrogenase (menaquinone 8 as acceptor) (EC 1.1.5.4), encoded by 1169324.3.3221_40.peg.
- L-malate + NAD+ ⇌ H+ + NADH + Oxaloacetate in the cytosol. Malate Dehydrogenase (EC 1.1.1.299, 1.1.1.37), encoded by 1169324.3.1792_38.peg or 1169324.3.4372_38.peg.
- ITP(3-) + Oxaloacetate → CO2 + IDP(3-) + Phosphoenolpyruvate in the cytosol. ITP oxaloacetate carboxy lyase adding ITP phosphoenolpyruvate forming, irreversible, encoded by WP_000050153.1 or WCA_RS21830.
- Citrate + CoA + H+ ⇌ Acetyl-CoA + H2O + Oxaloacetate in the cytosol. Oxaloacetate synthase, reversible (EC 2.3.3.1, 2.3.3.3, 4.1.3.7), encoded by 1169324.3.1652.peg.
- ATP + Oxaloacetate → ADP + CO2 + Phosphoenolpyruvate in the cytosol. phosphoenolpyruvate carboxykinase (EC 4.1.1.49), encoded by WCA_RS23235.
- Menaquinone 8 + Succinate → Fumarate + Menaquinol 8 in the cytosol. succinate dehydrogenase (irreversible) (menaquinone8), encoded by 1169324.3.1654_29.peg or 1169324.3.1655_33.peg.
- 2-Demethylmenaquinol 8 + Fumarate → 2-Demethylmenaquinone 8 + Succinate in the cytosol. fumarate reductase (EC 1.3.99.1), encoded by 1169324.3.346_26.peg or 1169324.3.347_24.peg.
- Ubiquinone-8 + Succinate → Fumarate + Ubiquinol-8 in the cytosol. succinate dehydrogenase (irreversible) (EC 1.3.5.2), encoded by 1169324.3.1654_29.peg or 1169324.3.1655_33.peg.
- Fumarate + Ubiquinol-8 → Ubiquinone-8 + Succinate in the cytosol. fumarate reductase (EC 1.3.99.1), no gene assigned.
- ATP + CoA + Succinate ⇌ ADP + phosphate + Succinyl-CoA in the cytosol. succinyl-CoA synthetase (ADP-forming) (EC 6.2.1.5), encoded by 1169324.3.1660_21.peg or 1169324.3.1661_20.peg.
- dihydrolipoamide + Succinyl-CoA → S-Succinyldihydrolipoamide + CoA in the cytosol. succinyl-CoA:enzyme N6-(dihydrolipoyl)lysine S-succinyltransferase, irreversible, encoded by 1169324.3.1658_11.peg or 1169324.3.1659_12.peg or 1169324.3.777_13.peg.
- Fumarate + H2O ⇌ L-malate in the cytosol. Fumarase (EC 4.2.1.2), encoded by 1169324.3.1665_37.peg or 1169324.3.2572_36.peg or 1169324.3.2573_34.peg or 1169324.3.312_35.peg or 1169324.3.331_36.peg.
- FAD + L-malate → FADH2 + Oxaloacetate in the cytosol. (S)-Malate:FAD oxidoreductase, irreversible, encoded by WCA_RS05505 or WP_000758076.1.
- L-malate + Ubiquinone-8 → Oxaloacetate + Ubiquinol-8 in the cytosol. Malate dehydrogenase (ubiquinone 8 as acceptor) (EC 1.1.5.4), encoded by 1169324.3.3221_40.peg.
- L-malate + NAD+ → CO2 + NADH + Pyruvate in the cytosol. malic enzyme (NAD) (EC 1.1.1.38), encoded by WCA_RS09420 or WP_000433464.1.
- Citrate → Acetate + Oxaloacetate in the cytosol. Citrate Lyase (EC 4.1.3.6), encoded by WCA_RS13450 or WCA_RS13455 or WCA_RS13445.
- FADH2 + Ubiquinone-8 ⇌ FAD + Ubiquinol-8 in the cytosol. succinate dehyrdogenase (EC 1.3.99.1), encoded by ((WCA_RS12985 or WCA_RS19110) and (WP_000775539.1 or WCA_RS12990 or WCA_RS19105)) or WCA_RS13000 or WCA_RS12995.

Genes: 1169324.3.1658_11.peg, 1169324.3.1659_12.peg, 1169324.3.777_13.peg, WCA_RS17155, WCA_RS10145, WCA_RS13450, WCA_RS13455, WCA_RS13445, 1169324.3.346_26.peg, 1169324.3.347_24.peg, 1169324.3.1665_37.peg, 1169324.3.2572_36.peg, 1169324.3.2573_34.peg, 1169324.3.312_35.peg, 1169324.3.331_36.peg, 1169324.3.1325_7.peg, 1169324.3.2199_7.peg, 1169324.3.190_41.peg, WCA_RS05505, WP_000758076.1, 1169324.3.1792_38.peg, 1169324.3.4372_38.peg, 1169324.3.3221_40.peg, WCA_RS09420, WP_000433464.1, WP_000050153.1, WCA_RS21830, 1169324.3.1652.peg, WCA_RS23235, WCA_RS12985, WCA_RS19110, WP_000775539.1, WCA_RS12990, WCA_RS19105, WCA_RS13000, WCA_RS12995, 1169324.3.1654_29.peg, 1169324.3.1655_33.peg, 1169324.3.1660_21.peg, 1169324.3.1661_20.peg